One subsystem of Lactobacillus iners SPIN 1401G (Tjmoutinho/Lactobacillus), a genome-scale metabolic model of Lactobacillus iners SPIN 1401G: 6 reactions and 1 gene.
The model file names no subsystems; reactions are grouped by the subsystem or pathway that their identifiers have in BiGG, VMH, KEGG or MetaCyc, so a group may be only a fragment of its pathway.

1. hydroxycinnamoyl-CoA:anthocyanidin 3,5-diglucoside 5-O-glucoside-6'''-O-hydroxycinnamoyltransferase, EC 2.3.1.153
   4-Coumaroyl-CoA + Pelargonin <=> CoA + Pelargonidin 3-O-beta-D-glucoside 5-O-(6-coumaroyl-beta-D-glucoside)  (cytosol)
   Genes: 879295_._3_._peg_._773

2. hydroxycinnamoyl-CoA:anthocyanidin 3,5-diglucoside 5-O-glucoside-6'''-O-hydroxycinnamoyltransferase, EC 2.3.1.153
   Caffeoyl-CoA + Cyanin <=> CoA + Cyanidin 3-glucoside 5-caffeoylglucoside  (cytosol)
   Genes: 879295_._3_._peg_._773

3. hydroxycinnamoyl-CoA:anthocyanidin 3,5-diglucoside 5-O-glucoside-6'''-O-hydroxycinnamoyltransferase, EC 2.3.1.153
   Caffeoyl-CoA + Delphin <=> CoA + Delphinidin 3-glucoside 5-caffoyl-glucoside  (cytosol)
   Genes: 879295_._3_._peg_._773

4. hydroxycinnamoyl-CoA:anthocyanidin 3,5-diglucoside 5-O-glucoside-6'''-O-hydroxycinnamoyltransferase, EC 2.3.1.153
   4-Coumaroyl-CoA + Delphin <=> CoA + Delphinidin 3-O-beta-D-glucoside 5-O-(6-coumaroyl-beta-D-glucoside)  (cytosol)
   Genes: 879295_._3_._peg_._773

5. hydroxycinnamoyl-CoA:anthocyanidin 3,5-diglucoside 5-O-glucoside-6'''-O-hydroxycinnamoyltransferase, EC 2.3.1.153
   Caffeoyl-CoA + Pelargonin <=> CoA + Pelargonidin 3-glucoside 5-caffeoylglucoside  (cytosol)
   Genes: 879295_._3_._peg_._773

6. hydroxycinnamoyl-CoA:anthocyanidin 3,5-diglucoside 5-O-glucoside-6'''-O-hydroxycinnamoyltransferase, EC 2.3.1.153
   4-Coumaroyl-CoA + Cyanin <=> CoA + Cyanidin 3-O-beta-D-glucoside 5-O-(6-coumaroyl-beta-D-glucoside)  (cytosol)
   Genes: 879295_._3_._peg_._773

Subsystem: Anthocyanin biosynthesis